Thiamine metabolism in Bifidobacterium bifidum (strain S17)
Subsystem of Path2Models BMID000000140442, a genome-scale metabolic model of Bifidobacterium bifidum (strain S17). It holds 12 reactions and 11 genes.
The model assigns no subsystems; reactions are grouped by the KEGG pathway of their KEGG reaction, so a group may be only a fragment of its pathway. Arrows are two-way because the pipeline did not curate directions.

1. ATP:thiamine-diphosphate phosphotransferase, EC 2.7.4.15, 2.7.6.2
   Thiamin triphosphate + ADP ⇌ ATP + Thiamine diphosphate  (intracellular)
   Genes: BBIF_0613

2. ATP:thiamine diphosphotransferase, EC 2.7.6.2
   H(+) + AMP + Thiamine diphosphate ⇌ ATP + Thiamine  (intracellular)
   Genes: BBIF_0613

3. Thiamin-triphosphate phosphohydrolase, EC 3.6.1.28
   Thiamin triphosphate + H2O ⇌ H(+) + Thiamine diphosphate + phosphate  (intracellular)
   Genes: BBIF_0613

4. ATP:thiamin-phosphate phosphotransferase, EC 2.7.4.16
   ATP + thiamine(1+) monophosphate(2-) ⇌ ADP + Thiamine diphosphate  (intracellular)

5. L-cysteine:[ThiI] sulfurtransferase, EC 2.8.1.7
   L-cysteine zwitterion + [Enzyme]-cysteine ⇌ L-alanine zwitterion + [Enzyme]-S-sulfanylcysteine  (intracellular)
   Genes: BBIF_0626 or BBIF_0846

6. ATP:4-methyl-5-(2-hydroxyethyl)-thiazole 2-phosphotransferase, EC 2.7.1.50
   H(+) + ADP + 4-methyl-5-(2-phosphonatooxyethyl)thiazole(2-) ⇌ ATP + 5-(2-hydroxyethyl)-4-methylthiazole  (intracellular)
   Genes: BBIF_0506 or MetaCyc_GH1R_525_MONOMER

7. ATP:4-amino-2-methyl-5-phosphomethylpyrimidine phosphotransferase, EC 2.7.4.7
   2-Methyl-4-amino-5-hydroxymethylpyrimidine diphosphate + ADP ⇌ ATP + 4-amino-2-methyl-5-phosphonatomethylpyrimidine(2-)  (intracellular)
   Genes: BBIF_0502 or MetaCyc_GH1R_521_MONOMER

8. ATP:4-amino-5-hydroxymethyl-2-methylpyrimidine 5-phosphotransferase, EC 2.7.1.49
   H(+) + ADP + 4-amino-2-methyl-5-phosphonatomethylpyrimidine(2-) ⇌ ATP + 4-amino-5-hydroxymethyl-2-methylpyrimidine  (intracellular)
   Genes: BBIF_0502 or MetaCyc_GH1R_521_MONOMER

9. R03472
   4-amino-5-hydroxymethyl-2-methylpyrimidine ⇌ 5-amino-1-(5-phosphonato-D-ribosyl)imidazol-3-ium  (intracellular)
   Genes: BBIF_0505

10. 1-Deoxy-D-xylulose-5-phosphate pyruvate-lyase (carboxylating), EC 2.2.1.7
   H(+) + pyruvate + D-glyceraldehyde 3-phosphate ⇌ CO(2) + 1-deoxy-D-xylulose 5-phosphate(2-)  (intracellular)
   Genes: BBIF_1289 or MetaCyc_GH1R_1325_MONOMER

11. 2-(2-carboxy-4-methylthiazol-5-yl)ethyl phosphate isomerase, EC 5.3.99.10
   2-(2-carboxy-4-methylthiazol-5-yl)ethyl phosphate ⇌ (R,Z)- 2-(2-carboxy-4-methylthiazol-5(2H)-ylidene)ethyl phosphate  (intracellular)

12. 2-methyl-4-amino-5-hydroxymethylpyrimidine-diphosphate:4-methyl-5-(2-phosphoethyl)-thiazole 2-methyl-4-aminopyridine-5-methenyltransferase, EC 2.5.1.3
   H(+) + 2-Methyl-4-amino-5-hydroxymethylpyrimidine diphosphate + 4-methyl-5-(2-phosphonatooxyethyl)thiazole(2-) ⇌ diphosphate(3-) + thiamine(1+) monophosphate(2-)  (intracellular)
   Genes: MetaCyc_GH1R_524_MONOMER

Genes: BBIF_0613, BBIF_0626, BBIF_0846, BBIF_0505, BBIF_0506, MetaCyc_GH1R_525_MONOMER, BBIF_0502, MetaCyc_GH1R_521_MONOMER, BBIF_1289, MetaCyc_GH1R_1325_MONOMER, MetaCyc_GH1R_524_MONOMER